Path2Models BMID000000142050: Starch and sucrose metabolism
Organism: Corynebacterium diphtheriae (strain 241)
20 reactions and 25 genes.
The model assigns no subsystems; reactions are grouped by the KEGG pathway of their KEGG reaction, so a group may be only a fragment of its pathway. Arrows are two-way because the pipeline did not curate directions.

1. alpha-D-Glucose 6-phosphate ketol-isomerase, EC 5.3.1.9
   beta-D-fructofuranose 6-phosphate(2-) <=> alpha-D-glucose 6-phosphate(2-)  (intracellular)
   Genes: CD241_0746 or MetaCyc_GHE3_769_MONOMER

2. alpha-D-Glucose 1-phosphate 1,6-phosphomutase, EC 5.4.2.10, 5.4.2.2, 5.4.2.5, 5.4.2.6, 5.4.2.8
   alpha-D-glucose 6-phosphate(2-) <=> alpha-D-glucose 1-phosphate(2-)  (intracellular)
   Genes: CD241_1790 or MetaCyc_GHE3_1834_MONOMER

3. UTP:alpha-D-glucose-1-phosphate uridylyltransferase, EC 2.7.7.9
   H(+) + diphosphate(3-) + UDP-D-glucose(2-) <=> H(+) + UTP (3-) + alpha-D-glucose 1-phosphate(2-)  (intracellular)
   Genes: CD241_0774 or MetaCyc_GHE3_797_MONOMER

4. ATP:alpha-D-glucose-1-phosphate adenylyltransferase, EC 2.7.7.27
   H(+) + ATP + alpha-D-glucose 1-phosphate(2-) <=> diphosphate(3-) + ADP-D-glucose  (intracellular)
   Genes: CD241_0900 or MetaCyc_GHE3_924_MONOMER

5. ADP-glucose:1,4-alpha-D-glucan 4-alpha-D-glucosyltransferase, EC 2.4.1.21
   linear maltodextrin + ADP <=> ADP-D-glucose + linear maltodextrin  (intracellular)
   Genes: CD241_0899

6. 1,4-alpha-D-Glucan:1,4-alpha-D-glucan 6-alpha-D-(1,4-alpha-D-glucano)-transferase, EC 2.4.1.18
   linear maltodextrin <=> starch  (intracellular)
   Genes: CD241_0974

7. 1,4-alpha-D-Glucan glucanohydrolase, EC 3.2.1.1
   starch <=> starch + H2O  (intracellular)
   Genes: CD241_0470

8. R09995
   alpha,alpha-trehalose <=> starch  (intracellular)
   Genes: CD241_1509

9. 1,4-alpha-D-Glucan:1,4-alpha-D-glucan 4-alpha-D-glycosyltransferase, EC 2.4.1.25
   maltose <=> D-glucopyranose + linear maltodextrin  (intracellular)
   Genes: CD241_1658 or CD241_0469

10. alpha-maltose 1-phosphate:(1->4)-alpha-D-glucan 4-alpha-D-maltosyltransferase, EC 2.4.99.16
   linear maltodextrin + phosphate <=> alpha-maltose 1-phosphate + linear maltodextrin  (intracellular)
   Genes: CD241_0975

11. ATP:alpha-D-glucose 6-phosphotransferase, EC 2.7.1.1, 2.7.1.2
   H(+) + alpha-D-glucose 6-phosphate(2-) + ADP <=> ATP + alpha-D-glucose  (intracellular)
   Genes: CD241_0455 or CD241_1555 or CD241_1349

12. sucrose alpha-glucohydrolase, EC 3.2.1.20, 3.2.1.21, 3.2.1.22, 3.2.1.26, 3.2.1.48
   sucrose + H2O <=> beta-D-fructofuranose + alpha-D-glucose  (intracellular)
   Genes: CD241_0469 or CD241_0897

13. maltose glucohydrolase, EC 3.2.1.20
   maltose + H2O <=> 2 alpha-D-glucose  (intracellular)
   Genes: CD241_0469 or CD241_1658

14. alpha-D-Glucose 6-phosphate phosphohydrolase, EC 3.1.3.9
   H2O + alpha-D-glucose 6-phosphate(2-) <=> phosphate + alpha-D-glucose  (intracellular)
   Genes: CD241_0455 or CD241_1349 or CD241_1555

15. Sucrose 6-phosphate fructohydrolase, EC 3.2.1.26, 3.2.1.-
   H2O + Sucrose 6-phosphate <=> beta-D-fructofuranose + alpha-D-glucose 6-phosphate(2-)  (intracellular)
   Genes: CD241_0897

16. UDPglucose:D-glucose-6-phosphate 1-alpha-D-glucosyltransferase, EC 2.4.1.15
   H(+) + UDP + alpha,alpha-trehalose 6-phosphate(2-) <=> alpha-D-glucose 6-phosphate(2-) + UDP-D-glucose(2-)  (intracellular)
   Genes: CD241_1859 or MetaCyc_GHE3_1911_MONOMER

17. UDP-glucose:NAD+ 6-oxidoreductase, EC 1.1.1.22
   H2O + UDP-D-glucose(2-) + 2 NAD(+) <=> 3 H(+) + 2 NADH(2-) + UDP-alpha-D-glucuronate(3-)  (intracellular)
   Genes: CD241_2042 or MetaCyc_GHE3_2096_MONOMER

18. Trehalose-6-phosphate phosphohydrolase, EC 3.1.3.12
   H2O + alpha,alpha-trehalose 6-phosphate(2-) <=> alpha,alpha-trehalose + phosphate  (intracellular)
   Genes: CD241_1861 or MetaCyc_GHE3_1911_MONOMER

19. Maltose alpha-D-glucosylmutase, EC 5.4.99.16, 5.4.99.6
   alpha,alpha-trehalose <=> maltose  (intracellular)
   Genes: CD241_0470

20. beta-D-Glucose 1-phosphate 1,6-phosphomutase, EC 5.4.2.6
   beta-D-glucose 1-phosphate(2-) <=> beta-D-glucose 6-phosphate(2-)  (intracellular)
   Genes: MetaCyc_GHE3_1221_MONOMER

Genes: CD241_0746, MetaCyc_GHE3_769_MONOMER, CD241_1790, MetaCyc_GHE3_1834_MONOMER, CD241_0455, CD241_1555, CD241_1349, CD241_0774, MetaCyc_GHE3_797_MONOMER, CD241_2042, MetaCyc_GHE3_2096_MONOMER, CD241_0897, CD241_0469, CD241_1859, MetaCyc_GHE3_1911_MONOMER, CD241_0900, MetaCyc_GHE3_924_MONOMER, CD241_0974, CD241_1861, CD241_0470, CD241_1658, CD241_0899, CD241_0975, CD241_1509, MetaCyc_GHE3_1221_MONOMER